A KEGG organism pathway
Organism: Enterobacter sp. ODB01 (Prokaryotes > Bacteria > Enterobacteria > Enterobacter)
Derived from the reference map by orthology, which does not show that the pathway is active here.

## Reaction sequence 1
(1) Acetyl-CoA <=> Acetyl phosphate. Acetyl-CoA + Orthophosphate <=> CoA + Acetyl phosphate (R00230, EC 2.3.1.8). Catalysed by phosphate acetyltransferase: A4308_20200.
(2) Acetyl phosphate <=> Acetate. ATP + Acetate <=> ADP + Acetyl phosphate (R00315, EC 2.7.2.1). Catalysed by acetate kinase: A4308_20195.

## Further reactions
- Taurine => 5-L-Glutamyl-taurine. (5-L-Glutamyl)-peptide + Taurine <=> Peptide + 5-L-Glutamyl-taurine (R01687, EC 2.3.2.2). Catalysed by gamma-glutamyltranspeptidase / glutathione hydrolase: ggt (A4308_01365), A4308_08395.
- Taurine => Aminoacetaldehyde + Sulfite. Taurine + 2-Oxoglutarate + Oxygen <=> Sulfite + Aminoacetaldehyde + Succinate + CO2 (R05320, EC 1.14.11.17). Catalysed by taurine dioxygenase: tauD (A4308_08585).

Name of this pathway: Taurine and hypotaurine metabolism - Enterobacter sp. ODB01
KEGG pathway end00430
Class: Metabolism > Metabolism of other amino acids

## Modules complete in this genome
- Phosphate acetyltransferase-acetate kinase pathway, acetyl-CoA => acetate (M00579)
